One subsystem of EMBL GEMs Succiniclasticum ruminis DSM 9236, a genome-scale metabolic model of Succiniclasticum ruminis DSM 9236: 3 reactions and 1 gene.
The model file names no subsystems; reactions are grouped by the subsystem or pathway that their identifiers have in BiGG, VMH, KEGG or MetaCyc, so a group may be only a fragment of its pathway.

- Glycolate + O2 → Glyoxylate + Hydrogen peroxide in the cytosol. Glycolate oxidase (EC 1.1.3.15), encoded by WP_093914098.1.
- Glyoxylate + H2O + O2 → H+ + Hydrogen peroxide + Oxalate in the cytosol. Glyoxylate dehydrogenase (EC 1.2.3.5), no gene assigned.
- Glyoxylate + L-Serine ⇌ Glycine + Hydroxypyruvate in the cytosol. Serine-glyoxilate aminotransferase (EC 2.6.1.45), no gene assigned.

Subsystem: Glyoxylate and dicarboxylate metabolism